One subsystem of AGORA2 Blautia torques ERR2221100, a genome-scale metabolic model of Blautia torques ERR2221100, version 2.01: 7 reactions and 6 genes.

1. Erythrose 4-phosphate dehydrogenase, EC 1.2.1.72
   D-Erythrose 4-phosphate + H2O + NAD+ <=> 4-Phospho-D-erythronate + 2 H+ + NADH  (cytosol)
   Genes: ERR2221100.contigs.RAST.CDS.676

2. Pyridoxine biosynthesis glutamine amidotransferase, EC 2.4.2.-
   Glyceraldehyde 3-phosphate + L-glutamine + D-ribulose 5-phosphate(2-) => L-glutamate + 3 H2O + H+ + phosphate + Pyridoxal 5-phosphate  (cytosol)
   Genes: ERR2221100.contigs.RAST.CDS.2082 or ERR2221100.contigs.RAST.CDS.2081

3. O-Phospho-4-hydroxy-L-threonine:2-oxoglutarate aminotransferase, EC 2.6.1.52
   L-glutamate + 2-Oxo-3-hydroxy-4-phosphobutanoate <=> 2-Oxoglutarate + O-Phospho-4-hydroxy-L-threonine  (cytosol)
   Genes: ERR2221100.contigs.RAST.CDS.2841

4. 4-Hydroxy-L-threonine synthase, EC 4.2.3.1
   H2O + O-Phospho-4-hydroxy-L-threonine => 4-Hydroxy-L-threonine + phosphate  (cytosol)
   Genes: ERR2221100.contigs.RAST.CDS.2053

5. Pyridoxamine Kinase, EC 2.7.1.35
   ATP + Pyridoxamine => ADP + H+ + Pyridoxamine 5-phosphate  (cytosol)
   Genes: ERR2221100.contigs.RAST.CDS.2395

6. Pyridoxal Kinase, EC 2.7.1.35
   ATP + Pyridoxal => ADP + H+ + Pyridoxal 5-phosphate  (cytosol)
   Genes: ERR2221100.contigs.RAST.CDS.2395

7. Pyridoxine Kinase, EC 2.7.1.35
   ATP + Pyridoxine => ADP + H+ + Pyridoxine 5-phosphate  (cytosol)
   Genes: ERR2221100.contigs.RAST.CDS.2395

Subsystem: Vitamin B6 metabolism